One subsystem of SRR9220459.asm1 (Gibbons-Lab/2021_microbiome_course_data), a genome-scale metabolic model of an organism or community that the file does not name: 20 reactions and 24 genes.
The model file names no subsystems; reactions are grouped by the subsystem or pathway that their identifiers have in BiGG, VMH, KEGG or MetaCyc, so a group may be only a fragment of its pathway.

1. ATP synthase (four protons for one ATP) (periplasm), EC 3.6.3.14
   ADP [cytosol] + 4 H+ [periplasm] + Phosphate [cytosol] <-> ATP [cytosol] + H2O [cytosol] + 3 H+ [cytosol]
   Genes: (k141_67_31 and k141_67_35 and k141_67_36 and k141_67_37) or (k141_67_31 and k141_67_35 and k141_67_36 and k141_67_37 and k141_67_38)

2. Calcium transport via ABC system, EC 3.6.3.8
   ATP [cytosol] + Calcium [extracellular space] + H2O [cytosol] -> ADP [cytosol] + Calcium [cytosol] + H+ [cytosol] + Phosphate [cytosol]
   Genes: k141_106_2 or k141_121_5 or k141_223_15

3. Formate dehydrogenase (quinone-8) (periplasm)
   Formate [periplasm] + 2 H+ [cytosol] + Ubiquinone-8 [cytosol] -> CO2 [periplasm] + H+ [periplasm] + Ubiquinol-8 [cytosol]
   Genes: k141_215_20

4. NADH dehydrogenase (ubiquinone-8 & 3 protons) (periplasm), EC 1.6.5.3
   4 H+ [cytosol] + NADH [cytosol] + Ubiquinone-8 [cytosol] -> 3 H+ [periplasm] + NAD+ [cytosol] + Ubiquinol-8 [cytosol]
   Genes: k141_215_19 or k141_78_2

5. NADH dehydrogenase (demethylmenaquinone-8 & 3 protons) (periplasm), EC 1.6.5.3
   2-Demethylmenaquinone 8 [cytosol] + 4 H+ [cytosol] + NADH [cytosol] -> 2-Demethylmenaquinol 8 [cytosol] + 3 H+ [periplasm] + NAD+ [cytosol]
   Genes: k141_215_19

6. NADH dehydrogenase (ubiquinone-8 )
   H+ + NADH + Ubiquinone-8 -> NAD+ + Ubiquinol-8  (cytosol)
   Genes: k141_78_2

7. NADH dehydrogenase (demethylmenaquinone-8 & 0 protons)
   2-Demethylmenaquinone 8 + H+ + NADH -> 2-Demethylmenaquinol 8 + NAD+  (cytosol)
   Genes: k141_215_19 or k141_78_2

8. Polyphosphate kinase
   ATP + Phosphate -> ADP + Diphosphate  (cytosol)
   Genes: k141_263_22

9. Polyphosphate kinase
   ATP + Diphosphate -> ADP + Inorganic triphosphate  (cytosol)
   Genes: k141_263_22

10. Succinate dehyrdogenase
   FADH2 + Ubiquinone-8 -> FAD + Ubiquinol-8  (cytosol)
   Genes: k141_424_19

11. Succinate dehydrogenase (irreversible)
   Ubiquinone-8 + Succinate -> Fumarate + Ubiquinol-8  (cytosol)
   Genes: k141_24_11

12. Tetrathionate Dehydrogenase ubiquinone 8  periplasm
   Ubiquinol-8 [cytosol] + Tetrathionate [periplasm] -> 2 H+ [periplasm] + Ubiquinone-8 [cytosol] + 2 Thiosulfate [periplasm]

13. Thioredoxin reductase (NADPH), EC 1.6.4.5, 1.8.1.9
   H+ + NADPH + Oxidized thioredoxin -> NADP+ + Reduced thioredoxin  (cytosol)
   Genes: k141_241_28 or k141_241_29 or k141_246_3 or k141_246_4 or k141_377_8 or k141_422_84 or k141_444_3 or k141_65_18 or (k141_246_4 and k141_444_3) or (k141_377_8 and k141_444_3)

14. Cytochrome oxidase bd (menaquinol-8: 2 protons) (periplasm)
   2 H+ [cytosol] + Menaquinol 8 [cytosol] + 0.5 O2 [cytosol] -> H2O [cytosol] + 2 H+ [periplasm] + Menaquinone 8 [cytosol]
   Genes: k141_212_69

15. Formate Dehydrogenase (menaquinone-8) (periplasm)
   Formate [periplasm] + 2 H+ [cytosol] + Menaquinone 8 [cytosol] -> CO2 [periplasm] + H+ [periplasm] + Menaquinol 8 [cytosol]
   Genes: k141_215_20

16. Nitrate reductase (Menaquinol-8)
   2 H+ [cytosol] + Menaquinol 8 [cytosol] + Nitrate [cytosol] -> H2O [cytosol] + 2 H+ [extracellular space] + Menaquinone 8 [cytosol] + Nitrite [cytosol]
   Genes: k141_215_20

17. NADH dehydrogenase (menaquinone-8 & 0 protons)
   H+ + Menaquinone 8 + NADH -> Menaquinol 8 + NAD+  (cytosol)
   Genes: k141_215_19 or k141_78_2

18. NADH dehydrogenase (menaquinone-8 & 3 protons) (periplasm), EC 1.6.5.3
   4 H+ [cytosol] + Menaquinone 8 [cytosol] + NADH [cytosol] -> 3 H+ [periplasm] + Menaquinol 8 [cytosol] + NAD+ [cytosol]
   Genes: k141_215_19

19. NADPH Quinone Reductase (Menaquinone-8)
   H+ + Menaquinone 8 + NADPH -> Menaquinol 8 + NADP+  (cytosol)
   Genes: k141_215_20 and k141_422_84

20. Nitrite Reductase (NADH), EC 1.7.1.15, 1.7.1.4
   5 H+ + 3 NADH + Nitrite -> 2 H2O + 3 NAD+ + Ammonium  (cytosol)
   Genes: k141_173_4

Genes: k141_67_31, k141_67_35, k141_67_36, k141_67_37, k141_67_38, k141_106_2, k141_121_5, k141_223_15, k141_212_69, k141_215_20, k141_215_19, k141_78_2, k141_422_84, k141_173_4, k141_263_22, k141_424_19, k141_24_11, k141_241_28, k141_241_29, k141_246_3, k141_246_4, k141_377_8, k141_444_3, k141_65_18

Subsystem: Oxidative Phosphorylation